Pentose phosphate pathway in an organism or community that the file does not name
Subsystem of GCF_964251825.1 (pascalaldo/bigg_models_data), a genome-scale metabolic model of an organism or community that the file does not name. It holds 14 reactions and 41 genes.
The model file names no subsystems; reactions are grouped by the subsystem or pathway that their identifiers have in BiGG, VMH, KEGG or MetaCyc, so a group may be only a fragment of its pathway.

1. Glucose 6-phosphate dehydrogenase, EC 1.1.1.363, 1.1.1.49
   D-Glucose 6-phosphate + NADP+ ⇌ 6-phospho-D-glucono-1,5-lactone + H+ + NADPH  (cytosol)
   Genes: CLOINNGCF_964251825_03465

2. 6-phosphogluconolactonase, EC 3.1.1.31
   6-phospho-D-glucono-1,5-lactone + H2O → 6-Phospho-D-gluconate + H+  (cytosol)
   Genes: CLOINNGCF_964251825_03475 or CLOINNGCF_964251825_11380

3. 6-phosphogluconate dehydratase, EC 4.2.1.12
   6-Phospho-D-gluconate → 2-Dehydro-3-deoxy-D-gluconate 6-phosphate + H2O  (cytosol)
   Genes: CLOINNGCF_964251825_10765

4. 2-dehydro-3-deoxy-phosphogluconate aldolase, EC 4.1.2.14, 4.1.2.55
   2-Dehydro-3-deoxy-D-gluconate 6-phosphate → Glyceraldehyde 3-phosphate + Pyruvate  (cytosol)
   Genes: CLOINNGCF_964251825_06460 or CLOINNGCF_964251825_08580 or CLOINNGCF_964251825_08665 or CLOINNGCF_964251825_17255 or CLOINNGCF_964251825_20665

5. Transaldolase, EC 2.2.1.2
   Glyceraldehyde 3-phosphate + Sedoheptulose 7-phosphate ⇌ D-Erythrose 4-phosphate + D-Fructose 6-phosphate  (cytosol)
   Genes: CLOINNGCF_964251825_04570 or CLOINNGCF_964251825_12710 or CLOINNGCF_964251825_16870

6. Sedoheptulose 1,7-bisphosphate D-glyceraldehyde-3-phosphate-lyase, EC 4.1.2.13
   Sedoheptulose 1,7-bisphosphate ⇌ Dihydroxyacetone phosphate + D-Erythrose 4-phosphate  (cytosol)
   Genes: CLOINNGCF_964251825_02050 or CLOINNGCF_964251825_07380 or CLOINNGCF_964251825_08625 or CLOINNGCF_964251825_10155 or CLOINNGCF_964251825_13630 or CLOINNGCF_964251825_13685

7. Transketolase, EC 2.2.1.1
   D-Erythrose 4-phosphate + D-Xylulose 5-phosphate ⇌ D-Fructose 6-phosphate + Glyceraldehyde 3-phosphate  (cytosol)
   Genes: CLOINNGCF_964251825_07135 or CLOINNGCF_964251825_07140 or CLOINNGCF_964251825_07585 or CLOINNGCF_964251825_07590 or CLOINNGCF_964251825_20210 or (CLOINNGCF_964251825_20205 and CLOINNGCF_964251825_20210)

8. Transketolase, EC 2.2.1.1
   Alpha-D-Ribose 5-phosphate + D-Xylulose 5-phosphate ⇌ Glyceraldehyde 3-phosphate + Sedoheptulose 7-phosphate  (cytosol)
   Genes: CLOINNGCF_964251825_07135 or CLOINNGCF_964251825_07140 or CLOINNGCF_964251825_07585 or CLOINNGCF_964251825_20210 or (CLOINNGCF_964251825_20205 and CLOINNGCF_964251825_20210)

9. Phosphofructokinase (s7p), EC 2.7.1.11
   ATP + Sedoheptulose 7-phosphate → ADP + H+ + Sedoheptulose 1,7-bisphosphate  (cytosol)
   Genes: CLOINNGCF_964251825_09405 or CLOINNGCF_964251825_10460

10. Phosphogluconate dehydrogenase, EC 1.1.1.351, 1.1.1.44
   6-Phospho-D-gluconate + NADP+ → CO2 + NADPH + D-Ribulose 5-phosphate  (cytosol)
   Genes: CLOINNGCF_964251825_03470 or CLOINNGCF_964251825_06490

11. Ribulose 5-phosphate 3-epimerase, EC 5.1.3.1
   D-Ribulose 5-phosphate ⇌ D-Xylulose 5-phosphate  (cytosol)
   Genes: CLOINNGCF_964251825_01885 or CLOINNGCF_964251825_02105 or CLOINNGCF_964251825_05435 or CLOINNGCF_964251825_07015 or CLOINNGCF_964251825_08525

12. Ribose-5-phosphate isomerase, EC 5.3.1.6
   Alpha-D-Ribose 5-phosphate ⇌ D-Ribulose 5-phosphate  (cytosol)
   Genes: CLOINNGCF_964251825_03460 or CLOINNGCF_964251825_08345 or CLOINNGCF_964251825_14325 or CLOINNGCF_964251825_14890 or CLOINNGCF_964251825_15380 or CLOINNGCF_964251825_20320 or CLOINNGCF_964251825_20325 or (CLOINNGCF_964251825_14890 and CLOINNGCF_964251825_20320)

13. Glucose 6 phosphate isomerase, EC 5.1.3.15, 5.3.1.9
   D-Glucose 6-phosphate ⇌ Beta D glucose 6 phosphate  (cytosol)
   Genes: CLOINNGCF_964251825_05255

14. Beta-D-Glucose-6-phosphate NADP+ 1-oxoreductase, EC 1.1.1.363, 1.1.1.49
   Beta D glucose 6 phosphate + NADP+ → 6-phospho-D-glucono-1,5-lactone + H+ + NADPH  (cytosol)
   Genes: CLOINNGCF_964251825_03465